Xenobiotics metabolism in Homo sapiens
Subsystem of blankName (saracardoso/Metabolic_Models), a genome-scale metabolic model of Homo sapiens. It holds 122 reactions and 98 genes.

- benzo[a]pyrene + H+ + NADPH + O2 => benzo[a]pyrene-9,10-oxide + H2O + NADP+ in the cytosol. MAR06992 (EC 1.14.14.1), encoded by CYP3A43 or CYP3A5 or CYP2C18 or CYP1B1 or CYP2C9 or CYP2C8 or CYP1A1 or CYP3A4 or CYP3A7 or CYP2C19 or CYP3A7-CYP3A51P. Closed in the default model.
- benzo[a]pyrene-9,10-oxide => 9-hydroxybenzo[a]pyrene in the cytosol. MAR06997, no gene assigned. Closed in the default model.
- 9-hydroxybenzo[a]pyrene + H+ + NADPH + O2 => 9-hydroxybenzo[a]pyrene-4,5-oxide + H2O + NADP+ in the cytosol. MAR07000 (EC 1.14.14.1), encoded by CYP3A43 or CYP3A5 or CYP2C18 or CYP1B1 or CYP2C9 or CYP2C8 or CYP1A1 or CYP3A4 or CYP3A7 or CYP2C19 or CYP3A7-CYP3A51P. Closed in the default model.
- benzo[a]pyrene + H+ + NADPH + O2 => benzo[a]pyrene-7,8-oxide + H2O + NADP+ in the cytosol. MAR06993 (EC 1.14.14.1), encoded by CYP3A43 or CYP3A5 or CYP2C18 or CYP1B1 or CYP2C9 or CYP2C8 or CYP1A1 or CYP3A4 or CYP3A7 or CYP2C19 or CYP3A7-CYP3A51P. Closed in the default model.
- benzo[a]pyrene-7,8-oxide + H2O => benzo[a]pyrene-7,8-diol in the cytosol. MAR06996 (EC 3.3.2.9), encoded by EPHX1. Closed in the default model.
- benzo[a]pyrene-7,8-diol + GSH + H+ => 7,8-dihydro-7-hydroxy-8-S-glutathionyl-benzo[a]pyrene + H2O in the cytosol. MAR06998 (EC 2.5.1.18), encoded by MGST1 or GSTO2 or GSTP1 or MGST2 or GSTT2 or GSTM1 or GSTM5 or GSTM3 or MGST3 or GSTO1 or GSTM4 or GSTA4 or GSTA3 or GSTA5 or GSTK1 or GSTM2 or GSTA1 or GSTA2. Closed in the default model.
- benzo[a]pyrene-7,8-diol + H+ + NADPH + O2 => benzo[a]pyrene-7,8-dihydrodiol-9,10-oxide + H2O + NADP+ in the cytosol. MAR06999 (EC 1.14.14.1), encoded by CYP3A43 or CYP3A5 or CYP2C18 or CYP1B1 or CYP2C9 or CYP2C8 or CYP1A1 or CYP3A4 or CYP3A7 or CYP2C19 or CYP3A7-CYP3A51P. Closed in the default model.
- benzo[a]pyrene + H+ + NADPH + O2 => benzo[a]pyrene-4,5-oxide + H2O + NADP+ in the cytosol. MAR06994 (EC 1.14.14.1), encoded by CYP3A43 or CYP3A5 or CYP2C18 or CYP1B1 or CYP2C9 or CYP2C8 or CYP1A1 or CYP3A4 or CYP3A7 or CYP2C19 or CYP3A7-CYP3A51P. Closed in the default model.
- 4,5-dihydro-4-hydroxy-5-S-glutathionyl-benzo[a]pyrene => benzo[a]pyrene-4,5-oxide + GSH + H+ in the cytosol. MAR06995 (EC 2.5.1.18), encoded by MGST1 or GSTO2 or GSTP1 or MGST2 or GSTT2 or GSTM1 or GSTM5 or GSTM3 or MGST3 or GSTO1 or GSTM4 or GSTA4 or GSTA3 or GSTA5 or GSTK1 or GSTM2 or GSTA1 or GSTA2. Closed in the default model.
- (1R,2S)-naphthalene 1,2-oxide + GSH => (1R)-hydroxy-(2R)-glutathionyl-1,2-dihydronaphthalene + H+ in the cytosol. MAR07003 (EC 2.5.1.18), encoded by MGST1 or GSTO2 or GSTP1 or MGST2 or GSTT2 or GSTM1 or GSTM5 or GSTM3 or MGST3 or GSTO1 or GSTM4 or GSTA4 or GSTA3 or GSTA5 or GSTK1 or GSTM2 or GSTA1 or GSTA2. Closed in the default model.
- (1S,2R)-naphthalene 1,2-oxide + GSH => (1S)-hydroxy-(2S)-glutathionyl-1,2-dihydronaphthalene + H+ in the cytosol. MAR07013 (EC 2.5.1.18), encoded by MGST1 or GSTO2 or GSTP1 or MGST2 or GSTT2 or GSTM1 or GSTM5 or GSTM3 or MGST3 or GSTO1 or GSTM4 or GSTA4 or GSTA3 or GSTA5 or GSTK1 or GSTM2 or GSTA1 or GSTA2. Closed in the default model.
- aflatoxin B1-exo-8,9-epoxide + GSH + H+ => aflatoxin B1-exo-8,9-epoxide-GSH in the cytosol. MAR07022 (EC 2.5.1.18), encoded by MGST1 or GSTO2 or GSTP1 or MGST2 or GSTT2 or GSTM1 or GSTM5 or GSTM3 or MGST3 or GSTO1 or GSTM4 or GSTA4 or GSTA3 or GSTA5 or GSTK1 or GSTM2 or GSTA1 or GSTA2. Closed in the default model.
- GSH + trichloroethene => hydrochloride + S-(1,2-dichlorovinyl)glutathione in the cytosol. MAR07029 (EC 2.5.1.18), encoded by MGST1 or GSTO2 or GSTP1 or MGST2 or GSTT2 or GSTM1 or GSTM5 or GSTM3 or MGST3 or GSTO1 or GSTM4 or GSTA4 or GSTA3 or GSTA5 or GSTK1 or GSTM2 or GSTA1 or GSTA2. Closed in the default model.
- bromobenzene-3,4-oxide + GSH + H+ => 3,4-dihydro-3-hydroxy-4-S-glutathionyl bromobenzene in the cytosol. MAR07041 (EC 2.5.1.18), encoded by MGST1 or GSTO2 or GSTP1 or MGST2 or GSTT2 or GSTM1 or GSTM5 or GSTM3 or MGST3 or GSTO1 or GSTM4 or GSTA4 or GSTA3 or GSTA5 or GSTK1 or GSTM2 or GSTA1 or GSTA2. Closed in the default model.
- bromobenzene-2,3-oxide + GSH + H+ => 2,3-dihydro-2-S-glutathionyl-3-hydroxy bromobenzene in the cytosol. MAR07050 (EC 2.5.1.18), encoded by MGST1 or GSTO2 or GSTP1 or MGST2 or GSTT2 or GSTM1 or GSTM5 or GSTM3 or MGST3 or GSTO1 or GSTM4 or GSTA4 or GSTA3 or GSTA5 or GSTK1 or GSTM2 or GSTA1 or GSTA2. Closed in the default model.
- 1-nitronaphthalene-5,6-oxide + GSH + H+ => 1-nitro-5-hydroxy-6-glutathionyl-5,6-dihydronaphthalene in the cytosol. MAR07079 (EC 2.5.1.18), encoded by MGST1 or GSTO2 or GSTP1 or MGST2 or GSTT2 or GSTM1 or GSTM5 or GSTM3 or MGST3 or GSTO1 or GSTM4 or GSTA4 or GSTA3 or GSTA5 or GSTK1 or GSTM2 or GSTA1 or GSTA2. Closed in the default model.
- 1-nitronaphthalene-5,6-oxide + GSH + H+ => 1-nitro-5-glutathionyl-6-hydroxy-5,6-dihydronaphthalene in the cytosol. MAR07080 (EC 2.5.1.18), encoded by MGST1 or GSTO2 or GSTP1 or MGST2 or GSTT2 or GSTM1 or GSTM5 or GSTM3 or MGST3 or GSTO1 or GSTM4 or GSTA4 or GSTA3 or GSTA5 or GSTK1 or GSTM2 or GSTA1 or GSTA2. Closed in the default model.
- 1-nitronaphthalene-7,8-oxide + GSH + H+ => 1-nitro-7-hydroxy-8-glutathionyl-7,8-dihydronaphthalene in the cytosol. MAR07083 (EC 2.5.1.18), encoded by MGST1 or GSTO2 or GSTP1 or MGST2 or GSTT2 or GSTM1 or GSTM5 or GSTM3 or MGST3 or GSTO1 or GSTM4 or GSTA4 or GSTA3 or GSTA5 or GSTK1 or GSTM2 or GSTA1 or GSTA2. Closed in the default model.
- 1-nitronaphthalene-7,8-oxide + GSH + H+ => 1-nitro-7-glutathionyl-8-hydroxy-7,8-dihydronaphthalene in the cytosol. MAR07084 (EC 2.5.1.18), encoded by MGST1 or GSTO2 or GSTP1 or MGST2 or GSTT2 or GSTM1 or GSTM5 or GSTM3 or MGST3 or GSTO1 or GSTM4 or GSTA4 or GSTA3 or GSTA5 or GSTK1 or GSTM2 or GSTA1 or GSTA2. Closed in the default model.
- 2,2-dichloroacetaldehyde + GSH + H+ => S-(2,2-dichloro-1-hydroxy)ethyl glutathione in the cytosol. MAR07089 (EC 2.5.1.18), encoded by MGST1 or GSTO2 or GSTP1 or MGST2 or GSTT2 or GSTM1 or GSTM5 or GSTM3 or MGST3 or GSTO1 or GSTM4 or GSTA4 or GSTA3 or GSTA5 or GSTK1 or GSTM2 or GSTA1 or GSTA2. Closed in the default model.
- 2-bromoacetaldehyde + GSH => 2 H+ + hydrobromic acid + S-(formylmethyl)glutathione in the cytosol. MAR07100 (EC 2.5.1.18), encoded by MGST1 or GSTO2 or GSTP1 or MGST2 or GSTT2 or GSTM1 or GSTM5 or GSTM3 or MGST3 or GSTO1 or GSTM4 or GSTA4 or GSTA3 or GSTA5 or GSTK1 or GSTM2 or GSTA1 or GSTA2. Closed in the default model.
- 3 H+ + S-(formylmethyl)glutathione => S-(2-hydroxyethyl)glutathione in the cytosol. MAR07106, no gene assigned. Closed in the default model.
- 1,2-dibromoethane + GSH => glutathione episulfonium ion + 2 H+ + 2 hydrobromic acid in the cytosol. MAR07103, encoded by MGST1 or GSTO2 or GSTP1 or MGST2 or GSTT2 or GSTT2B or GSTM1 or GSTM5 or GSTM3 or MGST3 or GSTO1 or GSTM4 or GSTA4 or GSTA3 or GSTA5 or GSTK1 or GSTM2 or GSTA1 or GSTA2. Closed in the default model.
- glutathione episulfonium ion + H2O => S-(2-hydroxyethyl)glutathione in the cytosol. MAR07104, no gene assigned. Closed in the default model.
- H+ + NADPH + naphthalene + O2 => (1R,2S)-naphthalene 1,2-oxide + H2O + NADP+ in the cytosol. MAR07001 (EC 1.14.14.1), encoded by CYP3A43 or CYP3A5 or CYP2C18 or CYP1B1 or CYP2C9 or CYP2C8 or CYP1A1 or CYP3A4 or CYP3A7 or CYP2C19 or CYP3A7-CYP3A51P. Closed in the default model.
- (1R,2S)-naphthalene 1,2-oxide + H2O => 1,2-dihydronaphthalene-1,2-diol in the cytosol. MAR07004 (EC 3.3.2.9), encoded by EPHX1. Closed in the default model.
- 1,2-dihydronaphthalene-1,2-diol + NADP+ => H+ + NADPH + naphthalene-1,2-diol in the cytosol. MAR07005 (EC 1.3.1.20), encoded by DHDH or AKR1C2 or AKR1C1 or AKR1C3 or AKR1C4. Closed in the default model.
- naphthalene-1,2-diol => 1,2-naphthoquinone + 2 H+ in the cytosol. MAR07006, no gene assigned. Closed in the default model.
- 1,2-dihydronaphthalene-1,2-diol + H+ + NADPH + O2 => 1,2-dihydroxy-3,4-epoxy-1,2,3,4-tetrahydronaphthalene + H2O + NADP+ in the cytosol. MAR07007, no gene assigned. Closed in the default model.
- (1R,2S)-naphthalene 1,2-oxide => 1-naphthol in the cytosol. MAR07008, no gene assigned. Closed in the default model.
- 1-naphthol + H+ + NADPH + O2 => 1,4-dihydroxynaphthalene + H2O + NADP+ in the cytosol. MAR07009, no gene assigned. Closed in the default model.
- 1,4-dihydroxynaphthalene => 1,4-naphthoquinone + 2 H+ in the cytosol. MAR07010, no gene assigned. Closed in the default model.
- (1R,2S)-naphthalene 1,2-oxide => 2-naphthol in the cytosol. MAR07011, no gene assigned. Closed in the default model.
- 2-naphthol + H+ + NADPH + O2 => H2O + NADP+ + naphthalene-1,2-diol in the cytosol. MAR07012, no gene assigned. Closed in the default model.
- H+ + NADPH + naphthalene + O2 => (1S,2R)-naphthalene 1,2-oxide + H2O + NADP+ in the cytosol. MAR07002 (EC 1.14.14.1), encoded by CYP3A43 or CYP3A5 or CYP2C18 or CYP1B1 or CYP2C9 or CYP2C8 or CYP1A1 or CYP3A4 or CYP3A7 or CYP2C19 or CYP3A7-CYP3A51P. Closed in the default model.
- (1S,2R)-naphthalene 1,2-oxide + H2O => 1,2-dihydronaphthalene-1,2-diol in the cytosol. MAR07014 (EC 3.3.2.9), encoded by EPHX1. Closed in the default model.
- (1S,2R)-naphthalene 1,2-oxide => 1-naphthol in the cytosol. MAR07015, no gene assigned. Closed in the default model.
- (1S,2R)-naphthalene 1,2-oxide => 2-naphthol in the cytosol. MAR07016, no gene assigned. Closed in the default model.
- aflatoxin B1 + H+ + NADPH + O2 => aflatoxin Q1 + H2O + NADP+ in the cytosol. MAR07017 (EC 1.14.14.1), encoded by CYP3A43 or CYP3A5 or CYP2C18 or CYP1B1 or CYP2C9 or CYP2C8 or CYP1A1 or CYP3A4 or CYP3A7 or CYP2C19. Closed in the default model.
- aflatoxin B1 + H+ + NADPH + O2 => aflatoxin M1 + H2O + NADP+ in the cytosol. MAR07018 (EC 1.14.14.1), encoded by CYP1A2. Closed in the default model.
- aflatoxin M1 + H+ + NADPH + O2 => aflatoxin M1-8,9-epoxide + H2O + NADP+ in the cytosol. MAR07019 (EC 1.14.14.1), encoded by CYP3A43 or CYP3A5 or CYP2C18 or CYP1B1 or CYP2C9 or CYP2C8 or CYP1A1 or CYP3A4 or CYP3A7 or CYP2C19. Closed in the default model.
- aflatoxin B1 + H+ + NADPH + O2 => aflatoxin B1-endo-8,9-epoxide + H2O + NADP+ in the cytosol. MAR07020 (EC 1.14.14.1), encoded by CYP1A2. Closed in the default model.
- aflatoxin B1 + H+ + NADPH + O2 => aflatoxin B1-exo-8,9-epoxide + H2O + NADP+ in the cytosol. MAR07021 (EC 1.14.14.1), encoded by CYP3A43 or CYP3A5 or CYP2C18 or CYP1B1 or CYP2C9 or CYP2C8 or CYP1A1 or CYP3A4 or CYP3A7 or CYP2C19 or CYP3A7-CYP3A51P. Closed in the default model.
- aflatoxin B1-exo-8,9-epoxide + H2O => aflatoxin B1 diol in the cytosol. MAR07023 (EC 3.3.2.9), encoded by EPHX1. Closed in the default model.
- aflatoxin B1 diol => aflatoxin B1 dialdehyde + H+ in the cytosol. MAR07024, no gene assigned. Closed in the default model.
- aflatoxin B1 dialdehyde + 2 H+ => 1,2,3,4-tetrahydro-alpha,7-dihydroxy-beta-(hydroxymethyl)-9-methoxy-3,4-dioxocyclopenta[c][1]benzopyran-6-propanal in the cytosol. MAR07025 (EC 1.1.1.11), encoded by AKR7A2 or AKR7A3. Closed in the default model.
- 1,2,3,4-tetrahydro-alpha,7-dihydroxy-beta-(hydroxymethyl)-9-methoxy-3,4-dioxocyclopenta[c][1]benzopyran-6-propanal + 3 H+ => 6-[2,3-dihydroxy-1-(hydroxymethyl)propyl]-1,2-dihydro-7-hydroxy-9-methoxy-cyclopenta[c][1]benzopyran-3,4-dione in the cytosol. MAR07026 (EC 1.1.1.11), encoded by AKR7A2 or AKR7A3. Closed in the default model.
- aflatoxin B1 dialdehyde + 2 H+ => alpha-(1,2-dihydroxyethyl)-1,2,3,4-tetrahydro-7-hydroxy-9-methoxy-3,4-dioxocyclopenta[c][1]benzopyran-6-acetaldehyde in the cytosol. MAR07027 (EC 1.1.1.11), encoded by AKR7A2 or AKR7A3. Closed in the default model.
- alpha-(1,2-dihydroxyethyl)-1,2,3,4-tetrahydro-7-hydroxy-9-methoxy-3,4-dioxocyclopenta[c][1]benzopyran-6-acetaldehyde + 3 H+ => 6-[2,3-dihydroxy-1-(hydroxymethyl)propyl]-1,2-dihydro-7-hydroxy-9-methoxy-cyclopenta[c][1]benzopyran-3,4-dione in the cytosol. MAR07028 (EC 1.1.1.11), encoded by AKR7A2 or AKR7A3. Closed in the default model.
- H+ + NADPH + O2 + trichloroethene => H2O + NADP+ + TAG epoxide in the cytosol. MAR07030 (EC 1.14.14.1), encoded by CYP3A43 or CYP3A5 or CYP2C18 or CYP1B1 or CYP2C9 or CYP2C8 or CYP1A1 or CYP3A4 or CYP3A7 or CYP2C19 or CYP3A7-CYP3A51P. Closed in the default model.
- TAG epoxide => dichloroacetyl chloride in the cytosol. MAR07031, no gene assigned. Closed in the default model.
- dichloroacetyl chloride + 2 NADPH + O2 => chloride + dichloroacetate + H2O + 2 NADP+ in the cytosol. MAR07032, no gene assigned. Closed in the default model.
- H+ + NADPH + O2 + trichloroethene => chloral + H2O + NADP+ in the cytosol. MAR07033 (EC 1.14.14.1), encoded by CYP3A43 or CYP3A5 or CYP2C18 or CYP1B1 or CYP2C9 or CYP2C8 or CYP1A1 or CYP3A4 or CYP3A7 or CYP2C19 or CYP3A7-CYP3A51P. Closed in the default model.
- chloral + H2O => chloral hydrate in the cytosol. MAR07034, no gene assigned. Closed in the default model.
- chloral hydrate + NAD+ => 2 H+ + NADH + trichloroacetate in the cytosol. MAR07035 (EC 1.2.1.5), encoded by ALDH3B1 or ALDH3A1 or ALDH3B2 or ALDH1A3. Closed in the default model.
- NADPH + trichloroacetate => chloride + dichloroacetate + NADP+ in the cytosol. MAR07037, no gene assigned. Closed in the default model.
- chloral hydrate + H+ + NADH => H2O + NAD+ + trichloroethanol in the cytosol. MAR07038 (EC 1.1.1.1), encoded by ADHFE1 or ADH6 or ADH1A or ADH7 or ADH1B or ADH5 or ADH4 or ADH1C. Closed in the default model.
- H+ + 2 NADPH + 2 O2 + trichloroethanol => 3 H2O + 2 NADP+ + trichloroacetate in the cytosol. MAR07036 (EC 1.14.14.1), encoded by CYP3A43 or CYP3A5 or CYP2C18 or CYP1B1 or CYP2C9 or CYP2C8 or CYP1A1 or CYP3A4 or CYP3A7 or CYP2C19 or CYP3A7-CYP3A51P. Closed in the default model.
- trichloroethanol + UDP-glucuronate => H+ + trichloroethanol glucuronide + UDP in the cytosol. MAR07039 (EC 2.4.1.17), encoded by UGT2B10 or UGT2A3 or UGT2B28 or UGT3A1 or UGT2B4 or UGT1A6 or UGT3A2 or UGT2B7 or UGT2A1 or UGT2B15 or UGT2B17 or UGT2B11 or UGT1A5 or UGT1A9 or UGT1A1 or UGT1A8 or UGT1A10 or UGT1A3 or UGT1A7 or UGT1A4. Closed in the default model.
- bromobenzene + H+ + NADPH + O2 => bromobenzene-3,4-oxide + H2O + NADP+ in the cytosol. MAR07040 (EC 1.14.14.1), encoded by CYP3A43 or CYP3A5 or CYP2C18 or CYP1B1 or CYP2C9 or CYP2C8 or CYP1A1 or CYP3A4 or CYP3A7 or CYP2C19 or CYP3A7-CYP3A51P. Closed in the default model.
- bromobenzene-3,4-oxide + H2O => bromobenzene-3,4-dihydrodiol in the cytosol. MAR07042 (EC 3.3.2.9), encoded by EPHX1. Closed in the default model.
- bromobenzene-3,4-dihydrodiol => 4-bromocatechol + 2 H+ in the cytosol. MAR07047, no gene assigned. Closed in the default model.
- 4-bromocatechol => 4-bromo-3,5-cyclohexadiene-1,2-dione + 2 H+ in the cytosol. MAR07046, no gene assigned. Closed in the default model.
- bromobenzene-3,4-oxide => 4-bromophenol in the cytosol. MAR07043, no gene assigned. Closed in the default model.
- 4-bromophenol + H+ + NADPH + O2 => 4-bromophenol-2,3-epoxide + H2O + NADP+ in the cytosol. MAR07044 (EC 1.14.14.1), encoded by CYP2E1. Closed in the default model.
- 4-bromophenol-2,3-epoxide => 4-bromocatechol in the cytosol. MAR07045, no gene assigned. Closed in the default model.
- bromobenzene + H+ + NADPH + O2 => bromobenzene-2,3-oxide + H2O + NADP+ in the cytosol. MAR07048 (EC 1.14.14.1), encoded by CYP3A43 or CYP3A5 or CYP2C18 or CYP1B1 or CYP2C9 or CYP2C8 or CYP1A1 or CYP3A4 or CYP3A7 or CYP2C19 or CYP3A7-CYP3A51P. Closed in the default model.
- 2-bromophenol => bromobenzene-2,3-oxide in the cytosol. MAR07049, no gene assigned. Closed in the default model.
- 7,12-dimethylbenz[a]anthracene + H+ + NADPH + O2 => 1a,11b-dihydro-4,9-dimethylbenz[a]anthra[3,4-b]oxirene + H2O + NADP+ in the cytosol. MAR07052 (EC 1.14.14.1), encoded by CYP1B1. Closed in the default model.
- 1a,11b-dihydro-4,9-dimethylbenz[a]anthra[3,4-b]oxirene + H2O => trans-3,4-dihydro-3,4-dihydroxy-7,12-dimethylbenz[a]anthracene in the cytosol. MAR07055 (EC 3.3.2.9), encoded by EPHX1. Closed in the default model.
- H+ + NADPH + O2 + trans-3,4-dihydro-3,4-dihydroxy-7,12-dimethylbenz[a]anthracene => (1aalpha,2beta,3alpha,11calpha)-1a,2,3,11c-tetrahydro-6,11-dimethylbenzo[6,7]phenanthro[3,4-b]oxirene-2,3-diol + H2O + NADP+ in the cytosol. MAR07056 (EC 1.14.14.1), encoded by CYP3A43 or CYP3A5 or CYP2C18 or CYP1B1 or CYP2C9 or CYP2C8 or CYP1A1 or CYP3A4 or CYP3A7 or CYP2C19 or CYP3A7-CYP3A51P. Closed in the default model.
- 7,12-dimethylbenz[a]anthracene + H+ + NADPH + O2 => 7-hydroxymethyl-12-methylbenz[a]anthracene + H2O + NADP+ in the cytosol. MAR07053 (EC 1.14.14.1), encoded by CYP3A43 or CYP3A5 or CYP2C18 or CYP1B1 or CYP2C9 or CYP2C8 or CYP1A1 or CYP3A4 or CYP3A7 or CYP2C19. Closed in the default model.
- 7-hydroxymethyl-12-methylbenz[a]anthracene + PAPS => 7-hydroxymethyl-12-methylbenz[a]anthracene sulfate + PAP in the cytosol. MAR07057 (EC 2.8.2.14), encoded by SULT2A1. Closed in the default model.
- 7,12-dimethylbenz[a]anthracene + H+ + NADPH + O2 => 7,12-dimethylbenz[a]anthracene 5,6-oxide + H2O + NADP+ in the cytosol. MAR07054 (EC 1.14.14.1), encoded by CYP3A43 or CYP3A5 or CYP2C18 or CYP1B1 or CYP2C9 or CYP2C8 or CYP1A1 or CYP3A4 or CYP3A7 or CYP2C19 or CYP3A7-CYP3A51P. Closed in the default model.
- 7,12-dimethylbenz[a]anthracene 5,6-oxide + H2O => trans-5,6-dihydro-5,6-dihydroxy-7,12-dimethylbenz[a]anthracene in the cytosol. MAR07058 (EC 3.3.2.9), encoded by EPHX1. Closed in the default model.
- 4-(n-nitrosomethylamino)-1-(3-pyridyl)-1-butanone + H+ + NADPH => 4-(methylnitrosamino)-1-(3-pyridyl)-1-butanol + NADP+ in the cytosol. MAR07059 (EC 1.1.1.146, 1.1.1.184, 1.3.1.20), encoded by DHDH or HSD11B1 or AKR1C2 or CBR1 or CBR3 or AKR1C1 or AKR1C3 or AKR1C4. Closed in the default model.
- 4-(methylnitrosamino)-1-(3-pyridyl)-1-butanol + H+ + NADPH + O2 => 1-(methylnitrosoamino)-4-(3-pyridinyl)-1,4-butanediol + H2O + NADP+ in the cytosol. MAR07063, encoded by CYP2A13. Closed in the default model.
- 1-(methylnitrosoamino)-4-(3-pyridinyl)-1,4-butanediol => 5-(3-pyridyl)-2-hydroxytetrahydrofuran + N-nitrosomethanamine in the cytosol. MAR07073, no gene assigned. Closed in the default model.
- 5-(3-pyridyl)-2-hydroxytetrahydrofuran + NADPH + O2 => gamma-hydroxy-3-pyridinebutanoate + H2O + NADP+ in the cytosol. MAR07074, no gene assigned. Closed in the default model.
- 4-(methylnitrosamino)-1-(3-pyridyl)-1-butanol + H+ + NADPH + O2 => alpha-[3-[(hydroxymethyl)nitrosoamino]propyl]-3-pyridinemethanol + H2O + NADP+ in the cytosol. MAR07064, encoded by CYP2A13. Closed in the default model.
- alpha-[3-[(hydroxymethyl)nitrosoamino]propyl]-3-pyridinemethanol => alpha-[3-(nitrosoamino)propyl]-3-pyridinemethanol + formaldehyde in the cytosol. MAR07077, no gene assigned. Closed in the default model.
- alpha-[3-(nitrosoamino)propyl]-3-pyridinemethanol => 1-(3-pyridinyl)-1,4-butanediol + nitrogen in the cytosol. MAR07075, no gene assigned. Closed in the default model.
- 1-(3-pyridinyl)-1,4-butanediol + NADPH + O2 => gamma-hydroxy-3-pyridinebutanoate + 2 H+ + H2O + NADP+ in the cytosol. MAR07076, no gene assigned. Closed in the default model.
- 4-(methylnitrosamino)-1-(3-pyridyl)-1-butanol + UDP-glucuronate => 4-(methylnitrosamino)-1-(3-pyridyl)-1-butanol glucuronide + UDP in the cytosol. MAR07065 (EC 2.4.1.17), encoded by UGT2B10 or UGT2A3 or UGT2B28 or UGT3A1 or UGT2B4 or UGT1A6 or UGT3A2 or UGT2B7 or UGT2A1 or UGT2B15 or UGT2B17 or UGT2B11 or UGT1A5 or UGT1A9 or UGT1A1 or UGT1A8 or UGT1A10 or UGT1A3 or UGT1A7 or UGT1A4. Closed in the default model.
- 4-(methylnitrosamino)-1-(3-pyridyl)-1-butanol + UDP-glucuronate => NNAL-N-glucuronide + UDP in the cytosol. MAR07066 (EC 2.4.1.17), encoded by UGT2B10 or UGT2A3 or UGT2B28 or UGT3A1 or UGT2B4 or UGT1A6 or UGT3A2 or UGT2B7 or UGT2A1 or UGT2B15 or UGT2B17 or UGT2B11 or UGT1A5 or UGT1A9 or UGT1A1 or UGT1A8 or UGT1A10 or UGT1A3 or UGT1A7 or UGT1A4. Closed in the default model.
- 4-(methylnitrosamino)-1-(3-pyridyl)-1-butanol + H+ + NADPH + O2 => 4-(methylnitrosamino)-1-(3-pyridyl-N-oxide)-1-butanol + H2O + NADP+ in the cytosol. MAR07067, no gene assigned. Closed in the default model.
- 4-(n-nitrosomethylamino)-1-(3-pyridyl)-1-butanone + H+ + NADPH + O2 => 4-[(hydroxymethyl)nitrosoamino]-1-(3-pyridinyl)-1-butanone + H2O + NADP+ in the cytosol. MAR07060 (EC 1.14.14.1), encoded by CYP3A43 or CYP3A5 or CYP2C18 or CYP1B1 or CYP2C9 or CYP2C8 or CYP1A1 or CYP3A4 or CYP3A7 or CYP2C19 or CYP3A7-CYP3A51P. Closed in the default model.
- 4-[(hydroxymethyl)nitrosoamino]-1-(3-pyridinyl)-1-butanone => 4-(nitrosoamino)-1-(3-pyridinyl)-1-butanone + formaldehyde in the cytosol. MAR07068, no gene assigned. Closed in the default model.
- 4-(nitrosoamino)-1-(3-pyridinyl)-1-butanone => 4-hydroxy-1-(3-pyridinyl)-1-butanone + nitrogen in the cytosol. MAR07069, no gene assigned. Closed in the default model.
- 4-hydroxy-1-(3-pyridinyl)-1-butanone + NADPH + O2 => 3-succinoylpyridine + H+ + H2O + NADP+ in the cytosol. MAR07070, no gene assigned. Closed in the default model.
- 4-(n-nitrosomethylamino)-1-(3-pyridyl)-1-butanone + H+ + NADPH + O2 => 4-hydroxy-4-(methylnitrosoamino)-1-(3-pyridinyl)-1-butanone + H2O + NADP+ in the cytosol. MAR07061 (EC 1.14.14.1), encoded by CYP2D6 or CYP2E1 or CYP2A13 or CYP2A7 or CYP2A6. Closed in the default model.
- 4-hydroxy-4-(methylnitrosoamino)-1-(3-pyridinyl)-1-butanone => 4-oxo-1-(3-pyridyl)-1-butanone + N-nitrosomethanamine in the cytosol. MAR07071, no gene assigned. Closed in the default model.
- 4-oxo-1-(3-pyridyl)-1-butanone + H+ + NADPH + O2 => 3-succinoylpyridine + H2O + NADP+ in the cytosol. MAR07072, no gene assigned. Closed in the default model.
- 4-(n-nitrosomethylamino)-1-(3-pyridyl)-1-butanone + H+ + NADPH + O2 => 4-(methylnitrosamino)-1-(1-oxido-3-pyridinyl)-1-butanone + H2O + NADP+ in the cytosol. MAR07062, no gene assigned. Closed in the default model.
- 1-nitronaphthalene + 2 H+ + NADPH + O2 => 1-nitronaphthalene-5,6-oxide + H2O + NADP+ in the cytosol. MAR07078 (EC 1.14.14.1), encoded by CYP3A43 or CYP3A5 or CYP2C18 or CYP1B1 or CYP2C9 or CYP2C8 or CYP1A1 or CYP3A4 or CYP3A7 or CYP2C19 or CYP3A7-CYP3A51P. Closed in the default model.
- 1-nitronaphthalene-5,6-oxide + H2O => 1-nitro-5,6-dihydroxy-dihydronaphthalene in the cytosol. MAR07081 (EC 3.3.2.9), encoded by EPHX1. Closed in the default model.
- 1-nitronaphthalene + 2 H+ + NADPH + O2 => 1-nitronaphthalene-7,8-oxide + H2O + NADP+ in the cytosol. MAR07082 (EC 1.14.14.1), encoded by CYP3A43 or CYP3A5 or CYP2C18 or CYP1B1 or CYP2C9 or CYP2C8 or CYP1A1 or CYP3A4 or CYP3A7 or CYP2C19 or CYP3A7-CYP3A51P. Closed in the default model.
- 1-nitronaphthalene + 3 H+ => 1-nitrosonaphthalene + H2O in the cytosol. MAR07085, no gene assigned. Closed in the default model.
- 1-nitrosonaphthalene + 2 H+ => N-hydroxy-1-aminonaphthalene in the cytosol. MAR07086, no gene assigned. Closed in the default model.
- 2 H+ + N-hydroxy-1-aminonaphthalene => 1-naphthylamine + H2O in the cytosol. MAR07087, no gene assigned. Closed in the default model.
- 1,1-dichloroethylene + H+ + NADPH + O2 => 2,2-dichloroacetaldehyde + H2O + NADP+ in the cytosol. MAR07088 (EC 1.14.14.1), encoded by CYP3A43 or CYP3A5 or CYP2C18 or CYP1B1 or CYP2C9 or CYP2C8 or CYP1A1 or CYP3A4 or CYP3A7 or CYP2C19 or CYP3A7-CYP3A51P. Closed in the default model.
- 2,2-dichloroacetaldehyde + H2O => 2,2-dichloro-1,1-ethanediol in the cytosol. MAR07090, no gene assigned. Closed in the default model.
- 1,2-dibromoethane + NADPH + O2 => 2-bromoacetaldehyde + H2O + hydrobromic acid + NADP+ in the cytosol. MAR07099 (EC 1.14.14.1), encoded by CYP2E1. Closed in the default model.
- PAPS + PNP => 4-nitrophenyl-sulfate + H+ + PAP in the cytosol. MAR07688 (EC 2.8.2.1), encoded by SULT1A1 or SULT1A2 or SULT1A4 or SULT1A3. Closed in the default model.
- debrisoquin + H+ + NADPH + O2 => 4-hydroxy-debrisoquine + H2O + NADP+ in the cytosol. MAR08032 (EC 1.14.13.-), encoded by CYP2C9 or CYP2C19.
- H+ + NADPH + O2 + PNP => 4-nitrocatechol + H2O + NADP+ in the cytosol. MAR08034 (EC 1.14.13.-), encoded by CYP2E1. Closed in the default model.
- H+ + lauric acid + NADPH + O2 => 12-hydroxydodecanoic acid + H2O + NADP+ in the cytosol. MAR08036 (EC 1.14.15.3), encoded by CYP4A22 or CYP4A11.
- H+ + myristic acid + NADPH + O2 => 14-hydroxytetradecanoic acid + H2O + NADP+ in the cytosol. MAR08037 (EC 1.14.15.3), encoded by CYP4A22 or CYP4A11. Closed in the default model.
- H+ + NADPH + O2 + palmitate => 16-hydroxyhexadecanoic acid + H2O + NADP+ in the cytosol. MAR08038 (EC 1.14.15.3), encoded by CYP4A22 or CYP4A11. Closed in the default model.
- coumarin + H+ + NADPH + O2 => H2O + NADP+ + umbelliferone in the cytosol. MAR08040 (EC 1.14.14.1), encoded by CYP2A13 or CYP2A7 or CYP2A6. Closed in the default model.
- antipyrine + H+ + NADPH + 0.5 O2 => edaravone + methanol + NADP+ in the cytosol. MAR08043 (EC 1.14.14.1), encoded by CYP2C18.
- H+ + NADPH + O2 + omeprazole => 5-hydroxy-omeprazole + H2O + NADP+ in the cytosol. MAR08046 (EC 1.14.13.-), encoded by CYP2C19.
- H+ + NADPH + O2 + paclitaxel => 6-hydroxypaclitaxel + H2O + NADP+ in the cytosol. MAR08049 (EC 1.14.14.1), encoded by CYP2C8. Closed in the default model.
- H+ + NADPH + O2 + tolbutamide => 4-hydroxy-tolbutamide + H2O + NADP+ in the cytosol. MAR08052 (EC 1.14.13.-), encoded by CYP2C9. Closed in the default model.
- H+ + NADPH + nifedipine + O2 => H2O + hydroxy-nifedipine + NADP+ in the cytosol. MAR08055 (EC 1.14.13.32), encoded by CYP3A4. Closed in the default model.
- ebastine + H+ + NADPH + O2 => H2O + hydroxylated-ebastine + NADP+ in the endoplasmic reticulum. MAR08059 (EC 1.14.14.1), encoded by CYP4F12. Closed in the default model.
- H+ + limonene + NADPH + O2 => (-)-trans-carveol + H2O + NADP+ in the cytosol. MAR08596 (EC 1.14.13.80), encoded by CYP2C9 or CYP2C19.
- H+ + limonene + NADPH + O2 => H2O + NADP+ + perillyl alcohol in the cytosol. MAR08598, encoded by CYP2C9 or CYP2C19. Closed in the default model.
- (+)-alpha-pinene + H+ + NADPH + O2 => alpha-pinene-oxide + H2O + NADP+ in the cytosol. MAR08601, encoded by CYP2C9 or CYP2C19. Closed in the default model.
- 4-nitrophenyl-phosphate + H2O => Pi + PNP in the extracellular. MAR09569 (EC 3.1.3.1, 3.1.3.2, 3.1.3.41), encoded by ALDH3B1 or ACP3 or ACP5 or ACP2 or ACP4 or ACP1 or PXYLP1 or ALPL or ACP6 or ALPP or ALPG or ALPI or ALDH1A3. PMID 11797369, 1730777, 388794. Closed in the default model.
Boundary reactions, extracellular, closed by default: lovastatin-hydroxyacid form; pitavastatin-M13.

Genes: CYP3A43, CYP3A5, CYP2C18, CYP1B1, CYP2C9, CYP2C8, CYP1A1, CYP3A4, CYP3A7, CYP2C19, CYP3A7-CYP3A51P, MGST1, GSTO2, GSTP1, MGST2, GSTT2, GSTM1, GSTM5, GSTM3, MGST3, GSTO1, GSTM4, GSTA4, GSTA3, GSTA5, GSTK1, GSTM2, GSTA1, GSTA2, EPHX1, DHDH, AKR1C2, AKR1C1, AKR1C3, AKR1C4, CYP1A2, AKR7A2, AKR7A3, ALDH3B1, ALDH3A1, ALDH3B2, ALDH1A3, ADHFE1, ADH6, ADH1A, ADH7, ADH1B, ADH5, ADH4, ADH1C, UGT2B10, UGT2A3, UGT2B28, UGT3A1, UGT2B4, UGT1A6, UGT3A2, UGT2B7, UGT2A1, UGT2B15, UGT2B17, UGT2B11, UGT1A5, UGT1A9, UGT1A1, UGT1A8, UGT1A10, UGT1A3, UGT1A7, UGT1A4, CYP2E1, SULT2A1, HSD11B1, CBR1, CBR3, CYP2D6, CYP2A13, CYP2A7, CYP2A6, GSTT2B, SULT1A1, SULT1A2, SULT1A4, SULT1A3, CYP4A22, CYP4A11, CYP4F12, ACP3, ACP5, ACP2, ACP4, ACP1, PXYLP1, ALPL, ACP6, ALPP, ALPG, ALPI